One subsystem of SRR9274967.asm1 (Gibbons-Lab/2021_microbiome_course_data), a genome-scale metabolic model of an organism or community that the file does not name: 17 reactions and 10 genes.
The model file names no subsystems; reactions are grouped by the subsystem or pathway that their identifiers have in BiGG, VMH, KEGG or MetaCyc, so a group may be only a fragment of its pathway.

- Acetyl-CoA + H2O + 2,3,4,5-Tetrahydrodipicolinate ⇌ N Acetyl L 2 amino 6 oxopimelate + CoA in the cytosol. Tetrahydrodipicolinate acetyltransferase (EC 2.3.1.-, 2.3.1.89), no gene assigned. Rhea 13085, 13086; KEGG R04364; MetaNetX MNXR95864.
- N Acetyl L 2 amino 6 oxopimelate + L-Glutamate → N6 Acetyl LL 2 6 diaminopimelate + 2-Oxoglutarate in the cytosol. Acetyl L L diaminopimelate aminotransferase, encoded by k141_2_50. MetaNetX MNXR95903.
- N6 Acetyl LL 2 6 diaminopimelate + H2O ⇌ LL-2,6-Diaminoheptanedioate + Acetate in the cytosol. N6 acetyl LL 2 6 diaminoheptanedioate amidohydrolase, no gene assigned. MetaNetX MNXR95477.
- (R)-2,3-Dihydroxy-3-methylpentanoate → R 2 Oxo 3 methylpentanoate + H2O in the cytosol. Dihydroxy acid dehydratase  2 3 dihydroxy 3 methylpentanoate, encoded by k141_22_61. MetaNetX MNXR97360.
- H2O + L-Isoleucine + NAD+ ⇌ R 2 Oxo 3 methylpentanoate + H+ + NADH + Ammonium in the cytosol. Isoleucine dehydrogenase (EC 1.4.1.20, 1.4.1.9), no gene assigned. MetaNetX MNXR100816.
- L-Glutamine + 5-[(5-phospho-1-deoxyribulos-1-ylamino)methylideneamino]-1-(5-phosphoribosyl)imidazole-4-carboxamide → 5-Amino-1-(5-Phospho-D-ribosyl)imidazole-4-carboxamide + D-erythro-1-(Imidazol-4-yl)glycerol 3-phosphate + L-Glutamate + H+ in the cytosol. Imidazole glycerol 3 phosphate synthase (EC 2.4.2.-, 4.1.3.-), encoded by k141_19_47 or (k141_19_47 and k141_34_153). Rhea 24793, 24794; KEGG R04558; MetaNetX MNXR100811.
- D-erythro-1-(Imidazol-4-yl)glycerol 3-phosphate → H2O + 3-(Imidazol-4-yl)-2-oxopropyl phosphate in the cytosol. Imidazoleglycerol phosphate dehydratase (EC 4.2.1.19), encoded by k141_34_155. Rhea 11040, 11041; KEGG R03457; MetaNetX MNXR100813.
- N2-Acetyl-L-ornithine + L-Glutamate ⇌ N-Acetyl-L-glutamate + L Ornithine in the cytosol. Ornithine transacetylase (EC 2.3.1.35), encoded by k141_37_105. Rhea 15349, 15350; KEGG R02282; MetaNetX MNXR102221.
- Carbamoyl phosphate + L Ornithine ⇌ L-Citrulline + H+ + Phosphate in the cytosol. Ornithine carbamoyltransferase (EC 2.1.3.3), encoded by k141_37_102. Rhea 19513, 19514; KEGG R01398; MetaNetX MNXR102137.
- L Methionine S oxide + Reduced thioredoxin → H2O + L-Methionine + Oxidized thioredoxin in the cytosol. L methionine S oxide reductase  trdrd (EC 1.8.4.13, 1.8.4.14), encoded by k141_2_111. KEGG R02025; MetaNetX MNXR101484.
- Hydrogen peroxide + L-Methionine → H2O + L methionine R oxide in the cytosol. L methionine R oxide  H2O2, encoded by k141_2_111. MetaNetX MNXR101486.
- L methionine R oxide + Reduced thioredoxin → H2O + L-Methionine + Oxidized thioredoxin in the cytosol. L methionine R oxide reductase  trdrd, encoded by k141_2_111. MetaNetX MNXR101485.
- H2O + 1-(5-Phosphoribosyl)-AMP → 1-(5-Phosphoribosyl)-5-[(5-phosphoribosylamino)methylideneamino]imidazole-4-carboxamide in the cytosol. Phosphoribosyl AMP cyclohydrolase (EC 3.5.4.19), encoded by k141_19_48. Rhea 20049, 20050; KEGG R04037; MetaNetX MNXR103154.
- L-Cysteate + H+ → CO2 + Taurine in the cytosol. Sulfinoalanine decarboxylase (EC 4.1.1.15, 4.1.1.29), no gene assigned. Rhea 25221, 25222; KEGG R01682; MetaNetX MNXR101032.
- Methanethiol + O-Succinyl-L-homoserine → H+ + L-Methionine + Succinate in the cytosol. O succinylhomoserine lyase  methanethiol (EC 4.2.99.9), encoded by k141_37_198. MetaNetX MNXR104383.
- L-Cysteine + H2O → Hydrogen sulfide + Ammonium + Pyruvate in the cytosol. Tryptophanase  L cysteine (EC 4.4.1.1, 4.4.1.28, 4.4.1.8), encoded by k141_37_198. Rhea 24931, 24932; KEGG R00782; MetaNetX MNXR96994.
- 2-keto-4-methylthiobutyrate + L-Aspartate → L-Methionine + Oxaloacetate in the cytosol. 2 keto 4 methylthiobutyrate transamination, encoded by k141_2_50. MetaNetX MNXR105129.

Genes: k141_2_50, k141_22_61, k141_19_47, k141_34_153, k141_34_155, k141_2_111, k141_37_102, k141_37_105, k141_19_48, k141_37_198

Subsystem: Amino acids and related molecules